Cysteine and methionine metabolism in Bdellovibrio bacteriovorus (strain ATCC 15356 / DSM 50701 / NCIB 9529 / HD100)
Subsystem of Path2Models BMID000000140235, a genome-scale metabolic model of Bdellovibrio bacteriovorus (strain ATCC 15356 / DSM 50701 / NCIB 9529 / HD100). It holds 19 reactions and 15 genes.
The model assigns no subsystems; reactions are grouped by the KEGG pathway of their KEGG reaction, so a group may be only a fragment of its pathway. Arrows are two-way because the pipeline did not curate directions.

reaction | equation | compartment | EC | gene rule | PMID
MNXR1363_i: L-serine hydro-lyase (adding homocysteine; L-cystathionine-forming) | H2O + L-cystathionine dizwitterion <-> homocysteine zwitterion + L-serine | intracellular | 4.2.1.22 | BD_RS17365 [Bd3796] | -
MNXR578_i: S-Adenosyl-L-homocysteine hydrolase | S-adenosyl-L-homocysteine + H2O <-> homocysteine zwitterion + adenosine | intracellular | 3.3.1.1 | ahcY [Bd1339] | -
MNXR4808_i: acetyl-CoA:L-serine O-acetyltransferase | CoA + O-acetyl-L-serine zwitterion <-> acetyl-CoA(4-) + L-serine | intracellular | 2.3.1.30 | cysE [Bd3116] | -
MNXR1358_i: L-cystathionine cysteine-lyase (deaminating; 2-oxobutanoate-forming) | H2O + L-cystathionine dizwitterion <-> NH4(+) + 2-oxobutanoate + L-cysteine zwitterion | intracellular | 4.4.1.1 | BD_RS17360 [Bd3795] | -
MNXR30965_i: O3-acetyl-L-serine:hydrogen-sulfide 2-amino-2-carboxyethyltransferase | acetate + L-cysteine zwitterion <-> O-acetyl-L-serine zwitterion + hydrogen sulfide | intracellular | 2.5.1.47, 2.5.1.49, 2.5.1.65, 4.2.99.8 | cysK [Bd1710] or BD_RS07955 [Bd1744] | -
MNXR32753_i: L-Cysteine hydrogen-sulfide-lyase (deaminating; pyruvate-forming) | H2O + L-cysteine zwitterion <-> H(+) + NH4(+) + pyruvate + hydrogen sulfide | intracellular | 4.1.99.1, 4.4.1.1, 4.4.1.8 | BD_RS17360 [Bd3795] | -
MNXR1351_i: L-Cystine L-Cysteine-lyase (deaminating) | H2O + L-cystine zwitterion <-> NH4(+) + pyruvate + 3-disulfanyl-L-alanine zwitterion | intracellular | 4.4.1.1, 4.4.1.8 | BD_RS17360 [Bd3795] | -
MNXR5885_i: 3-Mercaptopyruvate:cyanide sulfurtransferase | pyruvate + trioxidosulfanidosulfate(1-) <-> 3-mercaptopyruvate + HSO(3)(-) | intracellular | 2.8.1.2 | BD_RS10690 [Bd2337] | -
MNXR1357_i: L-cysteine:2-oxoglutarate aminotransferase | 2-oxoglutarate + L-cysteine zwitterion <-> 3-mercaptopyruvate + glutamate(1-) | intracellular | 2.6.1.1 | BD_RS02845 [Bd0624] | -
MNXR30967_i: L-Cysteine:2-oxoglutarate aminotransferase | 2-oxoglutarate + L-cysteine zwitterion <-> 3-mercaptopyruvate + L-glutamate | intracellular | 2.6.1.1, 2.6.1.3 | BD_RS02845 [Bd0624] | -
MNXR31786_i: L-cysteate:2-oxoglutarate aminotransferase | 2-oxoglutarate + L-cysteate(1-) <-> 3-sulfonatopyruvate(2-) + L-glutamate | intracellular | 2.6.1.1 | BD_RS02845 [Bd0624] | -
MNXR54915_i: 3-sulfino-L-alanine:2-oxoglutarate aminotransferase | 2-oxoglutarate + 3-sulfino-L-alanine <-> 3-sulfinyl-pyruvate + L-glutamate | intracellular | 2.6.1.-, 2.6.1.1 | BD_RS02845 [Bd0624] | -
MNXR861_i: ATP:L-aspartate 4-phosphotransferase | ATP + L-aspartate(1-) <-> 4-phosphonato-L-aspartic acid(2-) + ADP | intracellular | 2.7.2.4 | lysC [Bd0134] or BD_RS02410 [Bd0528] | -
MNXR832_i: L-Aspartate-4-semialdehyde:NADP+ oxidoreductase (phosphorylating) | H(+) + 4-phosphonato-L-aspartic acid(2-) + NADPH <-> L-aspartate 4-semialdehyde + NADP(+) + phosphate | intracellular | 1.2.1.11 | BD_RS02225 [Bd0484] | -
MNXR55735_i: Methylthioadenosine methylthioribohydrolase | adenine + 5-S-methyl-5-thio-alpha-D-ribofuranose <-> 5'-S-methyl-5'-thioadenosine + H2O | intracellular | 3.2.2.16, 3.2.2.9 | BD_RS03865 [Bd0846] or mtnN [Bd2653] | -
MNXR4892_i: S-adenosylmethioninamine:putrescine 3-aminopropyltransferase | H(+) + spermidine(3+) + 5'-S-methyl-5'-thioadenosine <-> putrescine + S-adenosylmethioninaminium | intracellular | 2.5.1.16 | speE [Bd3616] | -
MNXR4895_i: S-adenosylmethioninamine:spermidine 3-aminopropyltransferase | H(+) + 5'-S-methyl-5'-thioadenosine + spermine(4+) <-> spermidine(3+) + S-adenosylmethioninaminium | intracellular | 2.5.1.16, 2.5.1.22 | speE [Bd3616] | -
MNXR3487_i: ATP:L-methionine S-adenosyltransferase | H2O + ATP + L-methionine zwitterion <-> diphosphate(3-) + S-adenosyl-L-methionine + phosphate | intracellular | 2.5.1.6 | metK [Bd0850] | -
MNXR579_i: S-Adenosyl-L-homocysteine homocysteinylribohydrolase | adenine + S-(5-deoxy-D-ribos-5-yl)-L-homocysteine zwitterion <-> S-adenosyl-L-homocysteine + H2O | intracellular | 3.2.2.9 | BD_RS03865 [Bd0846] or mtnN [Bd2653] | -

Genes: BD_RS17365, BD_RS17360, lysC, BD_RS02410, BD_RS02225, BD_RS03865, mtnN, speE, metK, ahcY, cysK, BD_RS07955, cysE, BD_RS02845, BD_RS10690